Automatically generated from KEGG database (eljungqvist/eciGEL): Reactions with no subsystem (part 3 of 3)
Organism: an organism or community that the file does not name
850 reactions and 636 genes.

522. usage_prot_AKU26647.1
   prot_pool -> prot_AKU26647.1  (cytosol)
   Genes: IB49_09500

523. usage_prot_AKU26651.1
   prot_pool -> prot_AKU26651.1  (cytosol)
   Genes: IB49_09520

524. rxn03129, EC 1.3.99.-
   FADH2 + (24E)-3alpha,7alpha-Dihydroxy-5beta-cholest-24-enoyl-CoA + 36.6981 prot_AKU26651.1 -> FAD + 3alpha,7alpha-Dihydroxy-5beta-cholestanoyl-CoA  (cytosol)
   Genes: IB49_09520
   Note: Included by getKEGGModelForOrganism (using HMMs)

525. rxn03148, EC 1.3.99.-
   FADH2 + (24E)-3alpha,7alpha,12alpha-Trihydroxy-5beta-cholest-24-enoyl-CoA + 451.675 prot_AKU26651.1 -> FAD + 3alpha,7alpha,12alpha-Trihydroxy-5beta-cholestanoyl-CoA  (cytosol)
   Genes: IB49_09520
   Note: Included by getKEGGModelForOrganism (using HMMs)

526. usage_prot_AKU26652.1
   prot_pool -> prot_AKU26652.1  (cytosol)
   Genes: IB49_09525

527. usage_prot_AKU26653.1
   prot_pool -> prot_AKU26653.1  (cytosol)
   Genes: IB49_09530

528. usage_prot_AKU26654.1
   prot_pool -> prot_AKU26654.1  (cytosol)
   Genes: IB49_09535

529. usage_prot_AKU26655.1
   prot_pool -> prot_AKU26655.1  (cytosol)
   Genes: IB49_09540

530. usage_prot_AKU26660.1
   prot_pool -> prot_AKU26660.1  (cytosol)
   Genes: IB49_09575

531. usage_prot_AKU26661.1
   prot_pool -> prot_AKU26661.1  (cytosol)
   Genes: IB49_09580

532. usage_prot_AKU26672.1
   prot_pool -> prot_AKU26672.1  (cytosol)
   Genes: IB49_09645

533. usage_prot_AKU26673.1
   prot_pool -> prot_AKU26673.1  (cytosol)
   Genes: IB49_09650

534. usage_prot_AKU26674.1
   prot_pool -> prot_AKU26674.1  (cytosol)
   Genes: IB49_09665

535. usage_prot_AKU26686.1
   prot_pool -> prot_AKU26686.1  (cytosol)
   Genes: IB49_09760

536. usage_prot_AKU26687.1
   prot_pool -> prot_AKU26687.1  (cytosol)
   Genes: IB49_09765

537. PTS_Suc
   Phosphoenolpyruvate [cytosol] + Sucrose [extracellular] + 1.86763 prot_AKU26687.1 [cytosol] -> Pyruvate [cytosol] + Sucrose 6-phosphate [cytosol]
   Genes: IB49_09765

538. usage_prot_AKU26689.1
   prot_pool -> prot_AKU26689.1  (cytosol)
   Genes: IB49_09775

539. Phosphotransferase_system
   Glucose_e [extracellular] + Phosphoenolpyruvate [cytosol] + 0.00202497 prot_AKU26689.1 [cytosol] + 0.00829703 prot_AKU27523.1 [cytosol] + 0.00105674 prot_AKU27524.1 [cytosol] + 0.00731478 prot_AKU27525.1 [cytosol] -> Pyruvate [cytosol] + D-Glucose 6-phosphate [cytosol]
   Genes: IB49_15245 and IB49_15250 and IB49_09775 and IB49_15255

540. usage_prot_AKU26690.1
   prot_pool -> prot_AKU26690.1  (cytosol)
   Genes: IB49_09780

541. (R,R)-tartrate carboxy-lyase (D-glycerate-forming), EC 4.1.1.73
   H+ + (R,R)-Tartaric acid + 3.83477 prot_AKU26690.1 -> CO2 + D-Glycerate  (cytosol)
   Genes: IB49_09780
   Note: Included by getKEGGModelForOrganism (using HMMs)

542. usage_prot_AKU26693.1
   prot_pool -> prot_AKU26693.1  (cytosol)
   Genes: IB49_09795

543. usage_prot_AKU26695.1
   prot_pool -> prot_AKU26695.1  (cytosol)
   Genes: IB49_09805

544. usage_prot_AKU26701.1
   prot_pool -> prot_AKU26701.1  (cytosol)
   Genes: IB49_09840

545. usage_prot_AKU26702.1
   prot_pool -> prot_AKU26702.1  (cytosol)
   Genes: IB49_09845

546. usage_prot_AKU26703.1
   prot_pool -> prot_AKU26703.1  (cytosol)
   Genes: IB49_09850

547. usage_prot_AKU26704.1
   prot_pool -> prot_AKU26704.1  (cytosol)
   Genes: IB49_09855

548. usage_prot_AKU26709.1
   prot_pool -> prot_AKU26709.1  (cytosol)
   Genes: IB49_09890

549. L-alanyl-D-glutamate epimerase, EC 5.1.1.20
   L-Alanyl-D-glutamate + 0.00791269 prot_AKU26709.1 -> L-Alanyl-L-glutamate  (cytosol)
   Genes: IB49_09890
   Note: Included by getKEGGModelForOrganism (using HMMs)

550. L-alanyl-D-glutamate epimerase (reversible), EC 5.1.1.20
   L-Alanyl-L-glutamate + 5.78031 prot_AKU26709.1 -> L-Alanyl-D-glutamate  (cytosol)
   Genes: IB49_09890
   Note: Included by getKEGGModelForOrganism (using HMMs)

551. usage_prot_AKU26716.1
   prot_pool -> prot_AKU26716.1  (cytosol)
   Genes: IB49_09935

552. usage_prot_AKU26717.1
   prot_pool -> prot_AKU26717.1  (cytosol)
   Genes: IB49_09940

553. usage_prot_AKU26729.1
   prot_pool -> prot_AKU26729.1  (cytosol)
   Genes: IB49_10010

554. usage_prot_AKU26733.1
   prot_pool -> prot_AKU26733.1  (cytosol)
   Genes: IB49_10040

555. usage_prot_AKU26736.1
   prot_pool -> prot_AKU26736.1  (cytosol)
   Genes: IB49_10055

556. usage_prot_AKU26752.1
   prot_pool -> prot_AKU26752.1  (cytosol)
   Genes: IB49_10135

557. usage_prot_AKU26759.1
   prot_pool -> prot_AKU26759.1  (cytosol)
   Genes: IB49_10215

558. usage_prot_AKU26761.1
   prot_pool -> prot_AKU26761.1  (cytosol)
   Genes: IB49_10225

559. usage_prot_AKU26762.1
   prot_pool -> prot_AKU26762.1  (cytosol)
   Genes: IB49_10230

560. usage_prot_AKU26772.1
   prot_pool -> prot_AKU26772.1  (cytosol)
   Genes: IB49_10320

561. usage_prot_AKU26773.1
   prot_pool -> prot_AKU26773.1  (cytosol)
   Genes: IB49_10325

562. usage_prot_AKU26787.1
   prot_pool -> prot_AKU26787.1  (cytosol)
   Genes: IB49_10395

563. usage_prot_AKU26791.1
   prot_pool -> prot_AKU26791.1  (cytosol)
   Genes: IB49_10420

564. usage_prot_AKU26792.1
   prot_pool -> prot_AKU26792.1  (cytosol)
   Genes: IB49_10425

565. usage_prot_AKU26799.1
   prot_pool -> prot_AKU26799.1  (cytosol)
   Genes: IB49_10460

566. usage_prot_AKU26807.1
   prot_pool -> prot_AKU26807.1  (cytosol)
   Genes: IB49_10520

567. usage_prot_AKU26808.1
   prot_pool -> prot_AKU26808.1  (cytosol)
   Genes: IB49_10525

568. usage_prot_AKU26809.1
   prot_pool -> prot_AKU26809.1  (cytosol)
   Genes: IB49_10530

569. usage_prot_AKU26810.1
   prot_pool -> prot_AKU26810.1  (cytosol)
   Genes: IB49_10535

570. usage_prot_AKU26812.1
   prot_pool -> prot_AKU26812.1  (cytosol)
   Genes: IB49_10545

571. usage_prot_AKU26813.1
   prot_pool -> prot_AKU26813.1  (cytosol)
   Genes: IB49_10550

572. usage_prot_AKU26814.1
   prot_pool -> prot_AKU26814.1  (cytosol)
   Genes: IB49_10555

573. usage_prot_AKU26815.1
   prot_pool -> prot_AKU26815.1  (cytosol)
   Genes: IB49_10560

574. usage_prot_AKU26816.1
   prot_pool -> prot_AKU26816.1  (cytosol)
   Genes: IB49_10565

575. usage_prot_AKU26817.1
   prot_pool -> prot_AKU26817.1  (cytosol)
   Genes: IB49_10570

576. usage_prot_AKU26818.1
   prot_pool -> prot_AKU26818.1  (cytosol)
   Genes: IB49_10575

577. usage_prot_AKU26827.1
   prot_pool -> prot_AKU26827.1  (cytosol)
   Genes: IB49_10690

578. usage_prot_AKU26828.1
   prot_pool -> prot_AKU26828.1  (cytosol)
   Genes: IB49_10695

579. usage_prot_AKU26830.1
   prot_pool -> prot_AKU26830.1  (cytosol)
   Genes: IB49_10705

580. usage_prot_AKU26873.1
   prot_pool -> prot_AKU26873.1  (cytosol)
   Genes: IB49_10930

581. usage_prot_AKU26888.1
   prot_pool -> prot_AKU26888.1  (cytosol)
   Genes: IB49_11010

582. usage_prot_AKU26892.1
   prot_pool -> prot_AKU26892.1  (cytosol)
   Genes: IB49_11090

583. usage_prot_AKU26897.1
   prot_pool -> prot_AKU26897.1  (cytosol)
   Genes: IB49_11115

584. usage_prot_AKU26898.1
   prot_pool -> prot_AKU26898.1  (cytosol)
   Genes: IB49_11120

585. usage_prot_AKU26913.1
   prot_pool -> prot_AKU26913.1  (cytosol)
   Genes: IB49_11230

586. usage_prot_AKU26914.1
   prot_pool -> prot_AKU26914.1  (cytosol)
   Genes: IB49_11235

587. usage_prot_AKU26919.1
   prot_pool -> prot_AKU26919.1  (cytosol)
   Genes: IB49_11270

588. usage_prot_AKU26924.1
   prot_pool -> prot_AKU26924.1  (cytosol)
   Genes: IB49_11305

589. usage_prot_AKU26931.1
   prot_pool -> prot_AKU26931.1  (cytosol)
   Genes: IB49_11345

590. usage_prot_AKU26932.1
   prot_pool -> prot_AKU26932.1  (cytosol)
   Genes: IB49_11355

591. usage_prot_AKU26936.1
   prot_pool -> prot_AKU26936.1  (cytosol)
   Genes: IB49_11375

592. D-alanine:(R)-lactate ligase (ADP-forming), EC 6.1.2.1
   ATP + D-Alanine + (R)-Lactate + 0.120624 prot_AKU26936.1 -> ADP + Orthophosphate + D-Alanyl-(R)-lactate  (cytosol)
   Genes: IB49_11375
   Note: Included by getKEGGModelForOrganism (using HMMs)

593. D-alanine:(R)-lactate ligase (ADP-forming) (reversible), EC 6.1.2.1
   ADP + Orthophosphate + D-Alanyl-(R)-lactate + 2.52051 prot_AKU26936.1 -> ATP + D-Alanine + (R)-Lactate  (cytosol)
   Genes: IB49_11375
   Note: Included by getKEGGModelForOrganism (using HMMs)

594. usage_prot_AKU26942.1
   prot_pool -> prot_AKU26942.1  (cytosol)
   Genes: IB49_11415

595. usage_prot_AKU26957.1
   prot_pool -> prot_AKU26957.1  (cytosol)
   Genes: IB49_11565

596. usage_prot_AKU26966.1
   prot_pool -> prot_AKU26966.1  (cytosol)
   Genes: IB49_11610

597. usage_prot_AKU26971.1
   prot_pool -> prot_AKU26971.1  (cytosol)
   Genes: IB49_11635

598. usage_prot_AKU26980.1
   prot_pool -> prot_AKU26980.1  (cytosol)
   Genes: IB49_11700

599. usage_prot_AKU26981.1
   prot_pool -> prot_AKU26981.1  (cytosol)
   Genes: IB49_11705

600. usage_prot_AKU26982.1
   prot_pool -> prot_AKU26982.1  (cytosol)
   Genes: IB49_11710

601. usage_prot_AKU26983.1
   prot_pool -> prot_AKU26983.1  (cytosol)
   Genes: IB49_11715

602. usage_prot_AKU26984.1
   prot_pool -> prot_AKU26984.1  (cytosol)
   Genes: IB49_11720

603. usage_prot_AKU26985.1
   prot_pool -> prot_AKU26985.1  (cytosol)
   Genes: IB49_11725

604. usage_prot_AKU26986.1
   prot_pool -> prot_AKU26986.1  (cytosol)
   Genes: IB49_11730

605. usage_prot_AKU26987.1
   prot_pool -> prot_AKU26987.1  (cytosol)
   Genes: IB49_11735

606. usage_prot_AKU26988.1
   prot_pool -> prot_AKU26988.1  (cytosol)
   Genes: IB49_11740

607. usage_prot_AKU26989.1
   prot_pool -> prot_AKU26989.1  (cytosol)
   Genes: IB49_11745

608. usage_prot_AKU26990.1
   prot_pool -> prot_AKU26990.1  (cytosol)
   Genes: IB49_11750

609. usage_prot_AKU26991.1
   prot_pool -> prot_AKU26991.1  (cytosol)
   Genes: IB49_11755

610. usage_prot_AKU26993.1
   prot_pool -> prot_AKU26993.1  (cytosol)
   Genes: IB49_11765

611. usage_prot_AKU26996.1
   prot_pool -> prot_AKU26996.1  (cytosol)
   Genes: IB49_11780

612. usage_prot_AKU26998.1
   prot_pool -> prot_AKU26998.1  (cytosol)
   Genes: IB49_11790

613. usage_prot_AKU27004.1
   prot_pool -> prot_AKU27004.1  (cytosol)
   Genes: IB49_11830

614. usage_prot_AKU27005.1
   prot_pool -> prot_AKU27005.1  (cytosol)
   Genes: IB49_11840

615. usage_prot_AKU27055.1
   prot_pool -> prot_AKU27055.1  (cytosol)
   Genes: IB49_12160

616. usage_prot_AKU27058.1
   prot_pool -> prot_AKU27058.1  (cytosol)
   Genes: IB49_12180

617. usage_prot_AKU27061.1
   prot_pool -> prot_AKU27061.1  (cytosol)
   Genes: IB49_12195

618. usage_prot_AKU27080.1
   prot_pool -> prot_AKU27080.1  (cytosol)
   Genes: IB49_12310

619. usage_prot_AKU27084.1
   prot_pool -> prot_AKU27084.1  (cytosol)
   Genes: IB49_12360

620. usage_prot_AKU27085.1
   prot_pool -> prot_AKU27085.1  (cytosol)
   Genes: IB49_12375

621. usage_prot_AKU27090.1
   prot_pool -> prot_AKU27090.1  (cytosol)
   Genes: IB49_12410

622. usage_prot_AKU27091.1
   prot_pool -> prot_AKU27091.1  (cytosol)
   Genes: IB49_12415

623. usage_prot_AKU27097.1
   prot_pool -> prot_AKU27097.1  (cytosol)
   Genes: IB49_12460

624. usage_prot_AKU27107.1
   prot_pool -> prot_AKU27107.1  (cytosol)
   Genes: IB49_12520

625. usage_prot_AKU27116.1
   prot_pool -> prot_AKU27116.1  (cytosol)
   Genes: IB49_12585

626. usage_prot_AKU27117.1
   prot_pool -> prot_AKU27117.1  (cytosol)
   Genes: IB49_12590

627. usage_prot_AKU27118.1
   prot_pool -> prot_AKU27118.1  (cytosol)
   Genes: IB49_12595

628. ATP:adenylylsulfate 3'-phosphotransferase, EC 2.7.1.25
   ATP + Adenylylselenate + 31.1439 prot_AKU27118.1 -> ADP + 3'-Phosphoadenylylselenate  (cytosol)
   Genes: IB49_12595
   Note: Included by getKEGGModelForOrganism (using HMMs)

629. ATP:adenylylsulfate 3'-phosphotransferase (reversible), EC 2.7.1.25
   ADP + 3'-Phosphoadenylylselenate + 66.0986 prot_AKU27118.1 -> ATP + Adenylylselenate  (cytosol)
   Genes: IB49_12595
   Note: Included by getKEGGModelForOrganism (using HMMs)

630. usage_prot_AKU27119.1
   prot_pool -> prot_AKU27119.1  (cytosol)
   Genes: IB49_12600

631. usage_prot_AKU27121.1
   prot_pool -> prot_AKU27121.1  (cytosol)
   Genes: IB49_12610

632. usage_prot_AKU27129.1
   prot_pool -> prot_AKU27129.1  (cytosol)
   Genes: IB49_12670

633. usage_prot_AKU27134.1
   prot_pool -> prot_AKU27134.1  (cytosol)
   Genes: IB49_12715

634. usage_prot_AKU27152.1
   prot_pool -> prot_AKU27152.1  (cytosol)
   Genes: IB49_12835

635. glutaryl-CoA:electron-transfer flavoprotein 2,3-oxidoreductase, EC 1.3.8.6
   Glutaryl-CoA + Electron-transferring flavoprotein + 0.000106471 prot_AKU27152.1 -> Glutaconyl-1-CoA + Reduced electron-transferring flavoprotein  (cytosol)
   Genes: IB49_12835
   Note: Included by getKEGGModelForOrganism (using HMMs)

636. glutaryl-CoA:electron-transfer flavoprotein 2,3-oxidoreductase (reversible), EC 1.3.8.6
   Glutaconyl-1-CoA + Reduced electron-transferring flavoprotein + 27.0417 prot_AKU27152.1 -> Glutaryl-CoA + Electron-transferring flavoprotein  (cytosol)
   Genes: IB49_12835
   Note: Included by getKEGGModelForOrganism (using HMMs)

637. usage_prot_AKU27163.1
   prot_pool -> prot_AKU27163.1  (cytosol)
   Genes: IB49_12905

638. usage_prot_AKU27165.1
   prot_pool -> prot_AKU27165.1  (cytosol)
   Genes: IB49_12915

639. formate dehydrogenase, EC 1.17.1.9
   NAD+ + Formate + 0.171161 prot_AKU27165.1 -> NADH + CO2 + H+  (cytosol)
   Genes: IB49_12915

640. usage_prot_AKU27169.1
   prot_pool -> prot_AKU27169.1  (cytosol)
   Genes: IB49_12935

641. usage_prot_AKU27174.1
   prot_pool -> prot_AKU27174.1  (cytosol)
   Genes: IB49_12970

642. usage_prot_AKU27175.1
   prot_pool -> prot_AKU27175.1  (cytosol)
   Genes: IB49_12975

643. UDP-alpha-D-galactose:N-acetyl-alpha-D-glucosaminyl-diphospho-ditrans,octacis-undecaprenol 3-alpha-galactosyltransferase (configuration-retaining), EC 2.4.1.343
   UDP-alpha-D-galactose + N-Acetyl-D-glucosaminyldiphosphoundecaprenol + 1.64514 prot_AKU27175.1 -> UDP + alpha-D-Gal-(1->3)-alpha-D-GlcNAc-diphospho-ditrans,octacis-undecaprenol  (cytosol)
   Genes: IB49_12975
   Note: Included by getKEGGModelForOrganism (using HMMs)

644. UDP-alpha-D-galactose:N-acetyl-alpha-D-glucosaminyl-diphospho-ditrans,octacis-undecaprenol 3-alpha-galactosyltransferase (configuration-retaining) (reversible), EC 2.4.1.343
   UDP + alpha-D-Gal-(1->3)-alpha-D-GlcNAc-diphospho-ditrans,octacis-undecaprenol + 82.1207 prot_AKU27175.1 -> UDP-alpha-D-galactose + N-Acetyl-D-glucosaminyldiphosphoundecaprenol  (cytosol)
   Genes: IB49_12975
   Note: Included by getKEGGModelForOrganism (using HMMs)

645. usage_prot_AKU27179.1
   prot_pool -> prot_AKU27179.1  (cytosol)
   Genes: IB49_12995

646. usage_prot_AKU27197.1
   prot_pool -> prot_AKU27197.1  (cytosol)
   Genes: IB49_13225

647. 2-dehydro-L-idonate:NADP+ 5-oxidoreductase, EC 1.1.1.274, 1.1.1.346
   NADP+ + 2-Dehydro-L-idonate + 1.33838 prot_AKU27197.1 -> NADPH + H+ + 2,5-Didehydro-D-gluconate  (cytosol)
   Genes: IB49_13225
   Note: Included by getKEGGModelForOrganism (using HMMs)

648. 2-dehydro-L-idonate:NADP+ 5-oxidoreductase (reversible), EC 1.1.1.274, 1.1.1.346
   NADPH + H+ + 2,5-Didehydro-D-gluconate + 0.0453304 prot_AKU27197.1 -> NADP+ + 2-Dehydro-L-idonate  (cytosol)
   Genes: IB49_13225
   Note: Included by getKEGGModelForOrganism (using HMMs)

649. usage_prot_AKU27202.1
   prot_pool -> prot_AKU27202.1  (cytosol)
   Genes: IB49_13260

650. usage_prot_AKU27207.1
   prot_pool -> prot_AKU27207.1  (cytosol)
   Genes: IB49_13285

651. usage_prot_AKU27208.1
   prot_pool -> prot_AKU27208.1  (cytosol)
   Genes: IB49_13290

652. usage_prot_AKU27216.1
   prot_pool -> prot_AKU27216.1  (cytosol)
   Genes: IB49_13340

653. maltose glucohydrolase
   H2O + Maltose + 6.0025 prot_AKU27216.1 -> 2 D-Glucose  (cytosol)
   Genes: IB49_13340

654. usage_prot_AKU27220.1
   prot_pool -> prot_AKU27220.1  (cytosol)
   Genes: IB49_13365

655. usage_prot_AKU27224.1
   prot_pool -> prot_AKU27224.1  (cytosol)
   Genes: IB49_13385

656. usage_prot_AKU27231.1
   prot_pool -> prot_AKU27231.1  (cytosol)
   Genes: IB49_13425

657. Maltose abc transport
   2 H2O [cytosol] + 2 ATP [cytosol] + Maltose [extracellular] + 1.93704 prot_AKU27231.1 [cytosol] + 2.15442 prot_AKU27293.1 [cytosol] + 1.47133 prot_AKU27294.1 [cytosol] + 2.02552 prot_Pseudoprot10 [cytosol] -> 2 ADP [cytosol] + 2 Orthophosphate [cytosol] + 2 H+ [cytosol] + Maltose [cytosol]
   Genes: IB49_13790 and IB49_13795 and IB49_13800 and IB49_13425

658. usage_prot_AKU27248.1
   prot_pool -> prot_AKU27248.1  (cytosol)
   Genes: IB49_13520

659. usage_prot_AKU27258.1
   prot_pool -> prot_AKU27258.1  (cytosol)
   Genes: IB49_13580

660. usage_prot_AKU27259.1
   prot_pool -> prot_AKU27259.1  (cytosol)
   Genes: IB49_13585

661. usage_prot_AKU27260.1
   prot_pool -> prot_AKU27260.1  (cytosol)
   Genes: IB49_13590

662. usage_prot_AKU27262.1
   prot_pool -> prot_AKU27262.1  (cytosol)
   Genes: IB49_13605

663. R11608, EC 6.2.1.50
   ATP + 4-Hydroxybenzoate + 23.7662 prot_AKU27262.1 -> Diphosphate + 4-Hydroxybenzoyl-adenylate  (cytosol)
   Genes: IB49_13605
   Note: Included by getKEGGModelForOrganism (using HMMs)

664. (reversible), EC 6.2.1.50
   Diphosphate + 4-Hydroxybenzoyl-adenylate + 12.4041 prot_AKU27262.1 -> ATP + 4-Hydroxybenzoate  (cytosol)
   Genes: IB49_13605
   Note: Included by getKEGGModelForOrganism (using HMMs)

665. 4-hydroxybenzoate:[acyl-carrier protein] ligase (AMP-forming), EC 6.2.1.50
   ATP + 4-Hydroxybenzoate + Acyl-carrier protein + 139.301 prot_AKU27262.1 -> Diphosphate + AMP + 4-Hydroxybenzoyl-[acp]  (cytosol)
   Genes: IB49_13605
   Note: Included by getKEGGModelForOrganism (using HMMs)

666. 4-hydroxybenzoate:[acyl-carrier protein] ligase (AMP-forming) (reversible), EC 6.2.1.50
   Diphosphate + AMP + 4-Hydroxybenzoyl-[acp] + 1.20508 prot_AKU27262.1 -> ATP + 4-Hydroxybenzoate + Acyl-carrier protein  (cytosol)
   Genes: IB49_13605
   Note: Included by getKEGGModelForOrganism (using HMMs)

667. rxn07131, EC 2.3.1.-
   8 Malonyl-CoA + Acyl-carrier protein + Malonamoyl-CoA + 3.23311e-05 prot_AKU27378.1 -> 9 CoA + 8 CO2 + 18-Carbamoyl-3,5,7,9,11,13,15,17-octaoxooctadecanoyl-[acp]  (cytosol)
   Genes: IB49_14345
   Note: Included by getKEGGModelForOrganism (using HMMs)

668. R11873, EC 6.2.1.50
   Acyl-carrier protein + 4-Hydroxybenzoyl-adenylate + 0.0736608 prot_AKU27262.1 -> AMP + 4-Hydroxybenzoyl-[acp]  (cytosol)
   Genes: IB49_13605
   Note: Included by getKEGGModelForOrganism (using HMMs)

669. (reversible), EC 6.2.1.50
   AMP + 4-Hydroxybenzoyl-[acp] + 0.00606378 prot_AKU27262.1 -> Acyl-carrier protein + 4-Hydroxybenzoyl-adenylate  (cytosol)
   Genes: IB49_13605
   Note: Included by getKEGGModelForOrganism (using HMMs)

670. L-carnitine:CoA ligase (AMP-forming), EC 6.2.1.48
   ATP + CoA + L-Carnitine + 548.028 prot_AKU27262.1 -> Diphosphate + AMP + L-Carnitinyl-CoA  (cytosol)
   Genes: IB49_13605
   Note: Included by getKEGGModelForOrganism (using HMMs)

671. L-carnitinyl-CoA hydro-lyase [(E)-4-(trimethylammonio)but-2-enoyl-CoA-forming], EC 4.2.1.149
   L-Carnitinyl-CoA + 1.61481 prot_AKU27988.1 -> H2O + (E)-4-(Trimethylammonio)but-2-enoyl-CoA  (cytosol)
   Genes: IB49_18375
   Note: Included by getKEGGModelForOrganism (using HMMs)

672. L-carnitinyl-CoA hydro-lyase [(E)-4-(trimethylammonio)but-2-enoyl-CoA-forming] (reversible), EC 4.2.1.149
   H2O + (E)-4-(Trimethylammonio)but-2-enoyl-CoA + 0.573699 prot_AKU27988.1 -> L-Carnitinyl-CoA  (cytosol)
   Genes: IB49_18375
   Note: Included by getKEGGModelForOrganism (using HMMs)

673. L-carnitine:CoA ligase (AMP-forming) (reversible), EC 6.2.1.48
   Diphosphate + AMP + L-Carnitinyl-CoA + 17.0478 prot_AKU27262.1 -> ATP + CoA + L-Carnitine  (cytosol)
   Genes: IB49_13605
   Note: Included by getKEGGModelForOrganism (using HMMs)

674. usage_prot_AKU27269.1
   prot_pool -> prot_AKU27269.1  (cytosol)
   Genes: IB49_13645

675. usage_prot_AKU27286.1
   prot_pool -> prot_AKU27286.1  (cytosol)
   Genes: IB49_13750

676. usage_prot_AKU27288.1
   prot_pool -> prot_AKU27288.1  (cytosol)
   Genes: IB49_13760

677. cyclic bis(3->5')diguanylate 3-guanylylhydrolase, EC 3.1.4.52
   H2O + 3',5'-Cyclic diGMP + 0.00149076 prot_AKU27288.1 -> 5'-Phosphoguanylyl(3'->5')guanosine  (cytosol)
   Genes: IB49_13760
   Note: Included by getKEGGModelForOrganism (using HMMs)

678. cyclic bis(3->5')diguanylate 3-guanylylhydrolase (reversible), EC 3.1.4.52
   5'-Phosphoguanylyl(3'->5')guanosine + 88.4188 prot_AKU27288.1 -> H2O + 3',5'-Cyclic diGMP  (cytosol)
   Genes: IB49_13760
   Note: Included by getKEGGModelForOrganism (using HMMs)

679. GTP:GTP guanylyltransferase, EC 2.7.7.65
   2 Diphosphate + 3',5'-Cyclic diGMP + 0.0356887 prot_AKU27554.1 -> 2 GTP  (cytosol)
   Genes: IB49_15470
   Note: Included by getKEGGModelForOrganism (using HMMs)

680. usage_prot_AKU27292.1
   prot_pool -> prot_AKU27292.1  (cytosol)
   Genes: IB49_13785

681. usage_prot_AKU27293.1
   prot_pool -> prot_AKU27293.1  (cytosol)
   Genes: IB49_13790

682. usage_prot_AKU27294.1
   prot_pool -> prot_AKU27294.1  (cytosol)
   Genes: IB49_13800

683. usage_prot_AKU27300.1
   prot_pool -> prot_AKU27300.1  (cytosol)
   Genes: IB49_13855

684. usage_prot_AKU27301.1
   prot_pool -> prot_AKU27301.1  (cytosol)
   Genes: IB49_13860

685. usage_prot_AKU27310.1
   prot_pool -> prot_AKU27310.1  (cytosol)
   Genes: IB49_13915

686. usage_prot_AKU27313.1
   prot_pool -> prot_AKU27313.1  (cytosol)
   Genes: IB49_13930

687. usage_prot_AKU27314.1
   prot_pool -> prot_AKU27314.1  (cytosol)
   Genes: IB49_13935

688. rxn03282, EC 1.1.1.1
   NAD+ + 3alpha,7alpha,26-Trihydroxy-5beta-cholestane + 22.4131 prot_AKU27314.1 -> NADH + H+ + 3alpha,7alpha-Dihydroxy-5beta-cholestan-26-al  (cytosol)
   Genes: IB49_13935
   Note: Included by getKEGGModelForOrganism (using HMMs)

689. (reversible), EC 1.1.1.1
   NADH + H+ + 3alpha,7alpha-Dihydroxy-5beta-cholestan-26-al + 347.884 prot_AKU27314.1 -> NAD+ + 3alpha,7alpha,26-Trihydroxy-5beta-cholestane  (cytosol)
   Genes: IB49_13935
   Note: Included by getKEGGModelForOrganism (using HMMs)

690. usage_prot_AKU27319.1
   prot_pool -> prot_AKU27319.1  (cytosol)
   Genes: IB49_13970

691. usage_prot_AKU27327.1
   prot_pool -> prot_AKU27327.1  (cytosol)
   Genes: IB49_14025

692. usage_prot_AKU27340.1
   prot_pool -> prot_AKU27340.1  (cytosol)
   Genes: IB49_14100

693. usage_prot_AKU27356.1
   prot_pool -> prot_AKU27356.1  (cytosol)
   Genes: IB49_14195

694. usage_prot_AKU27357.1
   prot_pool -> prot_AKU27357.1  (cytosol)
   Genes: IB49_14200

695. usage_prot_AKU27360.1
   prot_pool -> prot_AKU27360.1  (cytosol)
   Genes: IB49_14215

696. usage_prot_AKU27369.1
   prot_pool -> prot_AKU27369.1  (cytosol)
   Genes: IB49_14285

697. usage_prot_AKU27370.1
   prot_pool -> prot_AKU27370.1  (cytosol)
   Genes: IB49_14300

698. usage_prot_AKU27371.1
   prot_pool -> prot_AKU27371.1  (cytosol)
   Genes: IB49_14310

699. usage_prot_AKU27377.1
   prot_pool -> prot_AKU27377.1  (cytosol)
   Genes: IB49_14340

700. usage_prot_AKU27378.1
   prot_pool -> prot_AKU27378.1  (cytosol)
   Genes: IB49_14345

701. malonyl-CoA:acetate malonyltransferase (tetracenomycin-F2-forming), EC 2.3.1.235
   9 H+ + 10 Malonyl-CoA + 0.40372 prot_AKU27378.1 -> 2 H2O + 10 CoA + 10 CO2 + Tetracenomycin F2  (cytosol)
   Genes: IB49_14345
   Note: Included by getKEGGModelForOrganism (using HMMs)

702. usage_prot_AKU27400.1
   prot_pool -> prot_AKU27400.1  (cytosol)
   Genes: IB49_14465

703. usage_prot_AKU27401.1
   prot_pool -> prot_AKU27401.1  (cytosol)
   Genes: IB49_14470

704. usage_prot_AKU27405.1
   prot_pool -> prot_AKU27405.1  (cytosol)
   Genes: IB49_14495

705. usage_prot_AKU27408.1
   prot_pool -> prot_AKU27408.1  (cytosol)
   Genes: IB49_14520

706. usage_prot_AKU27409.1
   prot_pool -> prot_AKU27409.1  (cytosol)
   Genes: IB49_14525

707. usage_prot_AKU27429.1
   prot_pool -> prot_AKU27429.1  (cytosol)
   Genes: IB49_14655

708. usage_prot_AKU27430.1
   prot_pool -> prot_AKU27430.1  (cytosol)
   Genes: IB49_14660

709. usage_prot_AKU27437.1
   prot_pool -> prot_AKU27437.1  (cytosol)
   Genes: IB49_14730

710. usage_prot_AKU27449.1
   prot_pool -> prot_AKU27449.1  (cytosol)
   Genes: IB49_14805

711. usage_prot_AKU27451.1
   prot_pool -> prot_AKU27451.1  (cytosol)
   Genes: IB49_14815

712. usage_prot_AKU27452.1
   prot_pool -> prot_AKU27452.1  (cytosol)
   Genes: IB49_14820

713. usage_prot_AKU27453.1
   prot_pool -> prot_AKU27453.1  (cytosol)
   Genes: IB49_14825

714. usage_prot_AKU27460.1
   prot_pool -> prot_AKU27460.1  (cytosol)
   Genes: IB49_14860

715. usage_prot_AKU27461.1
   prot_pool -> prot_AKU27461.1  (cytosol)
   Genes: IB49_14865

716. usage_prot_AKU27467.1
   prot_pool -> prot_AKU27467.1  (cytosol)
   Genes: IB49_14910

717. usage_prot_AKU27478.1
   prot_pool -> prot_AKU27478.1  (cytosol)
   Genes: IB49_14990

718. usage_prot_AKU27484.1
   prot_pool -> prot_AKU27484.1  (cytosol)
   Genes: IB49_15025

719. usage_prot_AKU27485.1
   prot_pool -> prot_AKU27485.1  (cytosol)
   Genes: IB49_15030

720. usage_prot_AKU27486.1
   prot_pool -> prot_AKU27486.1  (cytosol)
   Genes: IB49_15035

721. usage_prot_AKU27487.1
   prot_pool -> prot_AKU27487.1  (cytosol)
   Genes: IB49_15040

722. usage_prot_AKU27488.1
   prot_pool -> prot_AKU27488.1  (cytosol)
   Genes: IB49_15050

723. usage_prot_AKU27492.1
   prot_pool -> prot_AKU27492.1  (cytosol)
   Genes: IB49_15075

724. usage_prot_AKU27508.1
   prot_pool -> prot_AKU27508.1  (cytosol)
   Genes: IB49_15165

725. usage_prot_AKU27510.1
   prot_pool -> prot_AKU27510.1  (cytosol)
   Genes: IB49_15175

726. usage_prot_AKU27511.1
   prot_pool -> prot_AKU27511.1  (cytosol)
   Genes: IB49_15180

727. usage_prot_AKU27514.1
   prot_pool -> prot_AKU27514.1  (cytosol)
   Genes: IB49_15195

728. usage_prot_AKU27517.1
   prot_pool -> prot_AKU27517.1  (cytosol)
   Genes: IB49_15210

729. usage_prot_AKU27523.1
   prot_pool -> prot_AKU27523.1  (cytosol)
   Genes: IB49_15245

730. usage_prot_AKU27524.1
   prot_pool -> prot_AKU27524.1  (cytosol)
   Genes: IB49_15250

731. usage_prot_AKU27525.1
   prot_pool -> prot_AKU27525.1  (cytosol)
   Genes: IB49_15255

732. usage_prot_AKU27539.1
   prot_pool -> prot_AKU27539.1  (cytosol)
   Genes: IB49_15390

733. usage_prot_AKU27540.1
   prot_pool -> prot_AKU27540.1  (cytosol)
   Genes: IB49_15395

734. usage_prot_AKU27542.1
   prot_pool -> prot_AKU27542.1  (cytosol)
   Genes: IB49_15405

735. usage_prot_AKU27543.1
   prot_pool -> prot_AKU27543.1  (cytosol)
   Genes: IB49_15410

736. 2,3-dihydroxypropane-1-sulfonate:NAD+ 3-oxidoreductase, EC 1.1.1.373
   NAD+ + 2,3-Dihydroxypropane-1-sulfonate + 24.9305 prot_AKU27543.1 -> NADH + H+ + 2-Hydroxy-3-oxopropane-1-sulfonate  (cytosol)
   Genes: IB49_15410
   Note: Included by getKEGGModelForOrganism (using HMMs)

737. 2,3-dihydroxypropane-1-sulfonate:NAD+ 3-oxidoreductase (reversible), EC 1.1.1.373
   NADH + H+ + 2-Hydroxy-3-oxopropane-1-sulfonate + 0.0380858 prot_AKU27543.1 -> NAD+ + 2,3-Dihydroxypropane-1-sulfonate  (cytosol)
   Genes: IB49_15410
   Note: Included by getKEGGModelForOrganism (using HMMs)

738. usage_prot_AKU27544.1
   prot_pool -> prot_AKU27544.1  (cytosol)
   Genes: IB49_15415

739. usage_prot_AKU27546.1
   prot_pool -> prot_AKU27546.1  (cytosol)
   Genes: IB49_15425

740. usage_prot_AKU27549.1
   prot_pool -> prot_AKU27549.1  (cytosol)
   Genes: IB49_15440

741. usage_prot_AKU27554.1
   prot_pool -> prot_AKU27554.1  (cytosol)
   Genes: IB49_15470

742. usage_prot_AKU27558.1
   prot_pool -> prot_AKU27558.1  (cytosol)
   Genes: IB49_15495

743. usage_prot_AKU27563.1
   prot_pool -> prot_AKU27563.1  (cytosol)
   Genes: IB49_15520

744. usage_prot_AKU27564.1
   prot_pool -> prot_AKU27564.1  (cytosol)
   Genes: IB49_15525

745. usage_prot_AKU27572.1
   prot_pool -> prot_AKU27572.1  (cytosol)
   Genes: IB49_15570

746. usage_prot_AKU27573.1
   prot_pool -> prot_AKU27573.1  (cytosol)
   Genes: IB49_15575

747. usage_prot_AKU27574.1
   prot_pool -> prot_AKU27574.1  (cytosol)
   Genes: IB49_15580

748. usage_prot_AKU27577.1
   prot_pool -> prot_AKU27577.1  (cytosol)
   Genes: IB49_15600

749. usage_prot_AKU27581.1
   prot_pool -> prot_AKU27581.1  (cytosol)
   Genes: IB49_15620

750. usage_prot_AKU27590.1
   prot_pool -> prot_AKU27590.1  (cytosol)
   Genes: IB49_15675

751. usage_prot_AKU27592.1
   prot_pool -> prot_AKU27592.1  (cytosol)
   Genes: IB49_15685

752. usage_prot_AKU27593.1
   prot_pool -> prot_AKU27593.1  (cytosol)
   Genes: IB49_15690

753. usage_prot_AKU27594.1
   prot_pool -> prot_AKU27594.1  (cytosol)
   Genes: IB49_15695

754. usage_prot_AKU27595.1
   prot_pool -> prot_AKU27595.1  (cytosol)
   Genes: IB49_15700

755. usage_prot_AKU27596.1
   prot_pool -> prot_AKU27596.1  (cytosol)
   Genes: IB49_15705

756. usage_prot_AKU27609.1
   prot_pool -> prot_AKU27609.1  (cytosol)
   Genes: IB49_15775

757. usage_prot_AKU27620.1
   prot_pool -> prot_AKU27620.1  (cytosol)
   Genes: IB49_15845

758. usage_prot_AKU27622.1
   prot_pool -> prot_AKU27622.1  (cytosol)
   Genes: IB49_15855

759. usage_prot_AKU27623.1
   prot_pool -> prot_AKU27623.1  (cytosol)
   Genes: IB49_15860

760. usage_prot_AKU27639.1
   prot_pool -> prot_AKU27639.1  (cytosol)
   Genes: IB49_15980

761. usage_prot_AKU27641.1
   prot_pool -> prot_AKU27641.1  (cytosol)
   Genes: IB49_15990

762. usage_prot_AKU27642.1
   prot_pool -> prot_AKU27642.1  (cytosol)
   Genes: IB49_15995

763. usage_prot_AKU27643.1
   prot_pool -> prot_AKU27643.1  (cytosol)
   Genes: IB49_16000

764. usage_prot_AKU27644.1
   prot_pool -> prot_AKU27644.1  (cytosol)
   Genes: IB49_16005

765. usage_prot_AKU27645.1
   prot_pool -> prot_AKU27645.1  (cytosol)
   Genes: IB49_16015

766. usage_prot_AKU27646.1
   prot_pool -> prot_AKU27646.1  (cytosol)
   Genes: IB49_16020

767. usage_prot_AKU27647.1
   prot_pool -> prot_AKU27647.1  (cytosol)
   Genes: IB49_16025

768. usage_prot_AKU27653.1
   prot_pool -> prot_AKU27653.1  (cytosol)
   Genes: IB49_16065

769. usage_prot_AKU27661.1
   prot_pool -> prot_AKU27661.1  (cytosol)
   Genes: IB49_16115

770. usage_prot_AKU27662.1
   prot_pool -> prot_AKU27662.1  (cytosol)
   Genes: IB49_16120

771. usage_prot_AKU27663.1
   prot_pool -> prot_AKU27663.1  (cytosol)
   Genes: IB49_16125

772. usage_prot_AKU27667.1
   prot_pool -> prot_AKU27667.1  (cytosol)
   Genes: IB49_16150

773. usage_prot_AKU27671.1
   prot_pool -> prot_AKU27671.1  (cytosol)
   Genes: IB49_16175

774. usage_prot_AKU27672.1
   prot_pool -> prot_AKU27672.1  (cytosol)
   Genes: IB49_16180

775. usage_prot_AKU27686.1
   prot_pool -> prot_AKU27686.1  (cytosol)
   Genes: IB49_16255

776. usage_prot_AKU27688.1
   prot_pool -> prot_AKU27688.1  (cytosol)
   Genes: IB49_16270

777. usage_prot_AKU27689.1
   prot_pool -> prot_AKU27689.1  (cytosol)
   Genes: IB49_16275

778. usage_prot_AKU27702.1
   prot_pool -> prot_AKU27702.1  (cytosol)
   Genes: IB49_16340

779. usage_prot_AKU27729.1
   prot_pool -> prot_AKU27729.1  (cytosol)
   Genes: IB49_16485

780. usage_prot_AKU27731.1
   prot_pool -> prot_AKU27731.1  (cytosol)
   Genes: IB49_16495

781. usage_prot_AKU27732.1
   prot_pool -> prot_AKU27732.1  (cytosol)
   Genes: IB49_16505

782. usage_prot_AKU27735.1
   prot_pool -> prot_AKU27735.1  (cytosol)
   Genes: IB49_16520

783. usage_prot_AKU27751.1
   prot_pool -> prot_AKU27751.1  (cytosol)
   Genes: IB49_16610

784. usage_prot_AKU27752.1
   prot_pool -> prot_AKU27752.1  (cytosol)
   Genes: IB49_16615

785. usage_prot_AKU27753.1
   prot_pool -> prot_AKU27753.1  (cytosol)
   Genes: IB49_16620

786. usage_prot_AKU27768.1
   prot_pool -> prot_AKU27768.1  (cytosol)
   Genes: IB49_16705

787. usage_prot_AKU27775.1
   prot_pool -> prot_AKU27775.1  (cytosol)
   Genes: IB49_16750

788. usage_prot_AKU27776.1
   prot_pool -> prot_AKU27776.1  (cytosol)
   Genes: IB49_16755

789. usage_prot_AKU27788.1
   prot_pool -> prot_AKU27788.1  (cytosol)
   Genes: IB49_16820

790. usage_prot_AKU27789.1
   prot_pool -> prot_AKU27789.1  (cytosol)
   Genes: IB49_16825

791. usage_prot_AKU27790.1
   prot_pool -> prot_AKU27790.1  (cytosol)
   Genes: IB49_16830

792. usage_prot_AKU27791.1
   prot_pool -> prot_AKU27791.1  (cytosol)
   Genes: IB49_16835

793. usage_prot_AKU27797.1
   prot_pool -> prot_AKU27797.1  (cytosol)
   Genes: IB49_16875

794. usage_prot_AKU27802.1
   prot_pool -> prot_AKU27802.1  (cytosol)
   Genes: IB49_16905

795. usage_prot_AKU27814.1
   prot_pool -> prot_AKU27814.1  (cytosol)
   Genes: IB49_16985

796. usage_prot_AKU27817.1
   prot_pool -> prot_AKU27817.1  (cytosol)
   Genes: IB49_17005

797. usage_prot_AKU27823.1
   prot_pool -> prot_AKU27823.1  (cytosol)
   Genes: IB49_17040

798. Glycerol_import
   Glycerol [extracellular] + 0.0439478 prot_AKU27823.1 [cytosol] -> Glycerol [cytosol]
   Genes: IB49_17040

799. glycerol kinase
   ATP + Glycerol + 0.0805875 prot_Pseudoprot9 -> ADP + sn-Glycerol 3-phosphate  (cytosol)
   Genes: IB49_17045

800. usage_prot_AKU27831.1
   prot_pool -> prot_AKU27831.1  (cytosol)
   Genes: IB49_17085

801. usage_prot_AKU27834.1
   prot_pool -> prot_AKU27834.1  (cytosol)
   Genes: IB49_17110

802. usage_prot_AKU27835.1
   prot_pool -> prot_AKU27835.1  (cytosol)
   Genes: IB49_17115

803. usage_prot_AKU27863.1
   prot_pool -> prot_AKU27863.1  (cytosol)
   Genes: IB49_17385

804. usage_prot_AKU27865.1
   prot_pool -> prot_AKU27865.1  (cytosol)
   Genes: IB49_17395

805. usage_prot_AKU27871.1
   prot_pool -> prot_AKU27871.1  (cytosol)
   Genes: IB49_17435

806. usage_prot_AKU27872.1
   prot_pool -> prot_AKU27872.1  (cytosol)
   Genes: IB49_17440

807. usage_prot_AKU27880.1
   prot_pool -> prot_AKU27880.1  (cytosol)
   Genes: IB49_17495

808. usage_prot_AKU27886.1
   prot_pool -> prot_AKU27886.1  (cytosol)
   Genes: IB49_17530

809. usage_prot_AKU27888.1
   prot_pool -> prot_AKU27888.1  (cytosol)
   Genes: IB49_17540

810. usage_prot_AKU27889.1
   prot_pool -> prot_AKU27889.1  (cytosol)
   Genes: IB49_17550

811. usage_prot_AKU27895.1
   prot_pool -> prot_AKU27895.1  (cytosol)
   Genes: IB49_17590

812. usage_prot_AKU27905.1
   prot_pool -> prot_AKU27905.1  (cytosol)
   Genes: IB49_17680

813. usage_prot_AKU27912.1
   prot_pool -> prot_AKU27912.1  (cytosol)
   Genes: IB49_17740

814. usage_prot_AKU27915.1
   prot_pool -> prot_AKU27915.1  (cytosol)
   Genes: IB49_17760

815. usage_prot_AKU27926.1
   prot_pool -> prot_AKU27926.1  (cytosol)
   Genes: IB49_17855

816. usage_prot_AKU27927.1
   prot_pool -> prot_AKU27927.1  (cytosol)
   Genes: IB49_17860

817. usage_prot_AKU27930.1
   prot_pool -> prot_AKU27930.1  (cytosol)
   Genes: IB49_17895

818. usage_prot_AKU27936.1
   prot_pool -> prot_AKU27936.1  (cytosol)
   Genes: IB49_17970

819. usage_prot_AKU27940.1
   prot_pool -> prot_AKU27940.1  (cytosol)
   Genes: IB49_17990

820. 2-dehydro-L-erythronate isomerase, EC 5.3.1.35
   2-Dehydro-L-erythronate + 0.00692 prot_AKU27940.1 -> 3-Dehydro-L-erythronate  (cytosol)
   Genes: IB49_17990
   Note: Included by getKEGGModelForOrganism (using HMMs)

821. 2-dehydro-L-erythronate isomerase (reversible), EC 5.3.1.35
   3-Dehydro-L-erythronate + 0.910196 prot_AKU27940.1 -> 2-Dehydro-L-erythronate  (cytosol)
   Genes: IB49_17990
   Note: Included by getKEGGModelForOrganism (using HMMs)

822. 2-dehydro-D-erythronate isomerase, EC 5.3.1.35
   2-Dehydro-D-erythronate + 0.00614004 prot_AKU27940.1 -> 3-Dehydro-L-threonate  (cytosol)
   Genes: IB49_17990
   Note: Included by getKEGGModelForOrganism (using HMMs)

823. 2-dehydro-D-erythronate isomerase (reversible), EC 5.3.1.35
   3-Dehydro-L-threonate + 0.353584 prot_AKU27940.1 -> 2-Dehydro-D-erythronate  (cytosol)
   Genes: IB49_17990
   Note: Included by getKEGGModelForOrganism (using HMMs)

824. usage_prot_AKU27941.1
   prot_pool -> prot_AKU27941.1  (cytosol)
   Genes: IB49_17995

825. usage_prot_AKU27943.1
   prot_pool -> prot_AKU27943.1  (cytosol)
   Genes: IB49_18010

826. usage_prot_AKU27944.1
   prot_pool -> prot_AKU27944.1  (cytosol)
   Genes: IB49_18015

827. usage_prot_AKU27945.1
   prot_pool -> prot_AKU27945.1  (cytosol)
   Genes: IB49_18020

828. usage_prot_AKU27946.1
   prot_pool -> prot_AKU27946.1  (cytosol)
   Genes: IB49_18025

829. usage_prot_AKU27955.1
   prot_pool -> prot_AKU27955.1  (cytosol)
   Genes: IB49_18085

830. usage_prot_AKU27956.1
   prot_pool -> prot_AKU27956.1  (cytosol)
   Genes: IB49_18090

831. usage_prot_AKU27963.1
   prot_pool -> prot_AKU27963.1  (cytosol)
   Genes: IB49_18150

832. usage_prot_AKU27972.1
   prot_pool -> prot_AKU27972.1  (cytosol)
   Genes: IB49_18245

833. usage_prot_AKU27985.1
   prot_pool -> prot_AKU27985.1  (cytosol)
   Genes: IB49_18355

834. usage_prot_AKU27986.1
   prot_pool -> prot_AKU27986.1  (cytosol)
   Genes: IB49_18360

835. usage_prot_AKU27987.1
   prot_pool -> prot_AKU27987.1  (cytosol)
   Genes: IB49_18365

836. usage_prot_AKU27988.1
   prot_pool -> prot_AKU27988.1  (cytosol)
   Genes: IB49_18375

837. usage_prot_AKU27989.1
   prot_pool -> prot_AKU27989.1  (cytosol)
   Genes: IB49_18380

838. usage_prot_AKU27996.1
   prot_pool -> prot_AKU27996.1  (cytosol)
   Genes: IB49_18420

839. usage_prot_Pseudoprot1
   prot_pool -> prot_Pseudoprot1  (cytosol)
   Genes: IB49_00430

840. usage_prot_Pseudoprot10
   prot_pool -> prot_Pseudoprot10  (cytosol)
   Genes: IB49_13795

841. usage_prot_Pseudoprot11
   prot_pool -> prot_Pseudoprot11  (cytosol)
   Genes: IB49_05065

842. usage_prot_Pseudoprot12
   prot_pool -> prot_Pseudoprot12  (cytosol)
   Genes: IB49_13625

843. usage_prot_Pseudoprot2
   prot_pool -> prot_Pseudoprot2  (cytosol)
   Genes: IB49_00915

844. usage_prot_Pseudoprot3
   prot_pool -> prot_Pseudoprot3  (cytosol)
   Genes: IB49_00960

845. usage_prot_Pseudoprot4
   prot_pool -> prot_Pseudoprot4  (cytosol)
   Genes: IB49_04485

846. usage_prot_Pseudoprot5
   prot_pool -> prot_Pseudoprot5  (cytosol)
   Genes: IB49_05560

847. usage_prot_Pseudoprot6
   prot_pool -> prot_Pseudoprot6  (cytosol)
   Genes: IB49_13335

848. usage_prot_Pseudoprot7
   prot_pool -> prot_Pseudoprot7  (cytosol)
   Genes: IB49_16075

849. usage_prot_Pseudoprot8
   prot_pool -> prot_Pseudoprot8  (cytosol)
   Genes: IB49_16565

850. usage_prot_Pseudoprot9
   prot_pool -> prot_Pseudoprot9  (cytosol)
   Genes: IB49_17045